One subsystem of Path2Models BMID000000141256, a genome-scale metabolic model of Burkholderia sp. CCGE1001: 30 reactions and 124 genes.
The model assigns no subsystems; reactions are grouped by the KEGG pathway of their KEGG reaction, so a group may be only a fragment of its pathway. Arrows are two-way because the pipeline did not curate directions.

1. (S)-3-Hydroxybutanoyl-CoA hydro-lyase, EC 4.2.1.-, 4.2.1.116, 4.2.1.17, 4.2.1.55
   H2O + crotonoyl-CoA(4-) ⇌ (S)-3-hydroxybutanoyl-CoA(4-)  (intracellular)
   Genes: BC1001_0212 or BC1001_0492 or BC1001_3124 or MetaCyc_GI28_3823_MONOMER or MetaCyc_GI28_3853_MONOMER or MetaCyc_GI28_3888_MONOMER or MetaCyc_GI28_3889_MONOMER or MetaCyc_GI28_3985_MONOMER or MetaCyc_GI28_4061_MONOMER or MetaCyc_GI28_4699_MONOMER or MetaCyc_GI28_4734_MONOMER or MetaCyc_GI28_215_MONOMER or MetaCyc_GI28_382_MONOMER or MetaCyc_GI28_497_MONOMER or MetaCyc_GI28_1120_MONOMER or MetaCyc_GI28_1336_MONOMER or MetaCyc_GI28_1907_MONOMER or MetaCyc_GI28_2155_MONOMER or MetaCyc_GI28_2662_MONOMER or MetaCyc_GI28_3181_MONOMER

2. (S)-3-Hydroxybutanoyl-CoA:NADP+ oxidoreductase, EC 1.1.1.157, 1.1.1.35
   H(+) + acetoacetyl-CoA(4-) + NADPH ⇌ (S)-3-hydroxybutanoyl-CoA(4-) + NADP(+)  (intracellular)
   Genes: BC1001_1112 or BC1001_4157 or BC1001_4848 or BC1001_0376 or BC1001_1687 or BC1001_2403 or BC1001_5941

3. 4-hydroxybenzoate,NADPH:oxygen oxidoreductase (3-hydroxylating), EC 1.14.13.2, 1.14.13.33
   H2O + 3,4-dihydroxybenzoate + NADP(+) ⇌ H(+) + 4-hydroxybenzoate + dioxygen + NADPH  (intracellular)
   Genes: BC1001_1548 or MetaCyc_GI28_1563_MONOMER

4. 4-Hydroxybenzoyl-CoA hydrolase, EC 3.1.2.23
   H2O + 4-hydroxybenzoyl-CoA(4-) ⇌ H(+) + CoA + 4-hydroxybenzoate  (intracellular)
   Genes: BC1001_4667

5. 4-Hydroxybenzoate:CoA ligase (AMP-forming), EC 6.2.1.27
   diphosphate(3-) + AMP + 4-hydroxybenzoyl-CoA(4-) ⇌ CoA + 4-hydroxybenzoate + ATP  (intracellular)
   Genes: BC1001_4667

6. 4-hydroxybenzoate,NADH:oxygen oxidoreductase (3-hydroxylating), EC 1.14.13.33
   H2O + 3,4-dihydroxybenzoate + NAD(+) ⇌ H(+) + NADH(2-) + 4-hydroxybenzoate + dioxygen  (intracellular)
   Genes: BC1001_1548

7. benzene,NADH:oxygene 1,2-oxidoreductase, EC 1.14.12.3
   H(+) + NADH(2-) + benzene + dioxygen ⇌ cis-1,2-dihydrobenzene-1,2-diol + NAD(+)  (intracellular)
   Genes: BC1001_0578 or BC1001_4036 or BC1001_4724 or BC1001_4736

8. (1R,6S)-1,6-dihydroxycyclohexa-2,4-diene-1-carboxylate:NAD+ oxidoreductase (decarboxylating), EC 1.3.1.25
   NADH(2-) + CO(2) + catechol ⇌ (1R,6S)-1,6-dihydroxycyclohexa-2,4-diene-1-carboxylate + NAD(+)  (intracellular)
   Genes: BC1001_1344 or MetaCyc_GI28_1359_MONOMER

9. R05621, EC 1.14.12.10
   H(+) + NADH(2-) + benzoate + dioxygen ⇌ (1R,6S)-1,6-dihydroxycyclohexa-2,4-diene-1-carboxylate + NAD(+)  (intracellular)
   Genes: BC1001_1341 or BC1001_1342 or BC1001_1343 or MetaCyc_GI28_1357_MONOMER

10. R05622, EC 1.14.12.10
   H(+) + benzoate + dioxygen + NADPH ⇌ (1R,6S)-1,6-dihydroxycyclohexa-2,4-diene-1-carboxylate + NADP(+)  (intracellular)
   Genes: BC1001_1341 or BC1001_1342 or BC1001_1343

11. 2-Hydroxymuconate semialdehyde:NAD+ 6-oxidoreductase, EC 1.2.1.-, 1.2.1.32, 1.2.1.85
   2-Hydroxymuconate semialdehyde + H2O + NAD(+) ⇌ H(+) + NADH(2-) + (3E)-2-oxohex-3-enedioate  (intracellular)
   Genes: BC1001_3834 or MetaCyc_GI28_3902_MONOMER

12. R03966, EC 5.3.2.-, 5.3.2.6
   (3E)-2-oxohex-3-enedioate ⇌ (3E)-2-oxohex-3-enedioate  (intracellular)
   Genes: BC1001_0832 or BC1001_4256 or BC1001_5606 or MetaCyc_GI28_4324_MONOMER or MetaCyc_GI28_4999_MONOMER or MetaCyc_GI28_5686_MONOMER or MetaCyc_GI28_839_MONOMER

13. 4-Oxalocrotonate carboxy-lyase, EC 4.1.1.77
   H(+) + (3E)-2-oxohex-3-enedioate ⇌ CO(2) + 2-Hydroxy-2,4-pentadienoate  (intracellular)
   Genes: BC1001_0834 or MetaCyc_GI28_3901_MONOMER or MetaCyc_GI28_841_MONOMER

14. R02601, EC 4.2.1.-, 4.2.1.80
   H2O + 2-Hydroxy-2,4-pentadienoate ⇌ 4-hydroxy-2-oxopentanoate  (intracellular)
   Genes: BC1001_0833 or MetaCyc_GI28_5406_MONOMER or MetaCyc_GI28_840_MONOMER

15. 4-hydroxy-2-oxopentanoate pyruvate-lyase (acetaldehyde-forming), EC 4.1.3.39
   pyruvate + acetaldehyde ⇌ 4-hydroxy-2-oxopentanoate  (intracellular)
   Genes: BC1001_0836 or MetaCyc_GI28_843_MONOMER or MetaCyc_GI28_3900_MONOMER or MetaCyc_GI28_5405_MONOMER

16. 4-Carboxymuconolactone carboxy-lyase, EC 4.1.1.44
   H(+) + 2-(carboxylatomethyl)-5-oxo-2,5-dihydro-2-furoate(2-) ⇌ CO(2) + 5-oxo-4,5-dihydro-2-furylacetate  (intracellular)
   Genes: BC1001_1818 or BC1001_3765 or BC1001_4291 or BC1001_4389 or MetaCyc_GI28_3833_MONOMER or MetaCyc_GI28_4457_MONOMER or MetaCyc_GI28_1837_MONOMER or MetaCyc_GI28_4359_MONOMER

17. 4-carboxymethylbut-3-en-4-olide enol-lactonohydrolase, EC 3.1.1.24
   H2O + 5-oxo-4,5-dihydro-2-furylacetate ⇌ H(+) + 3-oxoadipate  (intracellular)
   Genes: BC1001_0207 or BC1001_4292 or MetaCyc_GI28_4360_MONOMER

18. Succinyl-CoA:3-oxoadipate CoA-transferase, EC 2.8.3.6
   3-oxoadipate + succinyl-CoA(5-) ⇌ 3-oxoadipyl-CoA(5-) + succinate(2-)  (intracellular)
   Genes: BC1001_4294 or BC1001_4295

19. Succinyl-CoA:acetyl-CoA C-acyltransferase, EC 2.3.1.-, 2.3.1.16, 2.3.1.174
   CoA + 3-oxoadipyl-CoA(5-) ⇌ acetyl-CoA(4-) + succinyl-CoA(5-)  (intracellular)
   Genes: BC1001_0377

20. Acetyl-CoA:acetyl-CoA C-acetyltransferase, EC 2.3.1.16, 2.3.1.9
   CoA + acetoacetyl-CoA(4-) ⇌ 2 acetyl-CoA(4-)  (intracellular)
   Genes: BC1001_0191 or BC1001_1423 or BC1001_1686 or BC1001_1741 or BC1001_1791

21. acetaldehyde:NAD+ oxidoreductase (CoA-acetylating), EC 1.2.1.10
   H(+) + NADH(2-) + acetyl-CoA(4-) ⇌ CoA + acetaldehyde + NAD(+)  (intracellular)
   Genes: BC1001_0835 or MetaCyc_GI28_3986_MONOMER or MetaCyc_GI28_4376_MONOMER or MetaCyc_GI28_4424_MONOMER or MetaCyc_GI28_4436_MONOMER or MetaCyc_GI28_4454_MONOMER or MetaCyc_GI28_4466_MONOMER or MetaCyc_GI28_4718_MONOMER or MetaCyc_GI28_5103_MONOMER or MetaCyc_GI28_5218_MONOMER or MetaCyc_GI28_5266_MONOMER or MetaCyc_GI28_5320_MONOMER or MetaCyc_GI28_5675_MONOMER or MetaCyc_GI28_5870_MONOMER or MetaCyc_GI28_30_MONOMER or MetaCyc_GI28_596_MONOMER or MetaCyc_GI28_858_MONOMER or MetaCyc_GI28_866_MONOMER or MetaCyc_GI28_969_MONOMER or MetaCyc_GI28_1484_MONOMER or MetaCyc_GI28_1573_MONOMER or MetaCyc_GI28_1648_MONOMER or MetaCyc_GI28_2037_MONOMER or MetaCyc_GI28_2426_MONOMER or MetaCyc_GI28_3432_MONOMER or MetaCyc_GI28_3652_MONOMER or MetaCyc_GI28_842_MONOMER

22. 2-aminobenzenesulfonate, NADH:oxygen oxidoreductase (2,3-hydroxylating, ammonia-forming), EC 1.14.12.14
   2 H(+) + NADH(2-) + 2-aminobenzenesulfonate + dioxygen ⇌ NH4(+) + 2,3-dihydroxybenzenesulfonate + NAD(+)  (intracellular)

23. 5-oxo-2,5-dihydrofuran-2-acetate delta3-delat2-isomerase, EC 5.3.3.4
   5-oxo-2,5-dihydro-2-furylacetate ⇌ 5-oxo-4,5-dihydro-2-furylacetate  (intracellular)
   Genes: BC1001_1337 or MetaCyc_GI28_1352_MONOMER

24. 2,3-dihydroxybenzoate carboxy-lyase, EC 4.1.1.46
   H(+) + 2,3-dihydroxybenzoate ⇌ CO(2) + catechol  (intracellular)
   Genes: BC1001_0585

25. Catechol:oxygen 1,2-oxidoreductase(decyclizing), EC 1.13.11.1
   2 H(+) + cis,cis-muconate ⇌ catechol + dioxygen  (intracellular)
   Genes: BC1001_0621 or BC1001_1340 or MetaCyc_GI28_1355_MONOMER

26. Benzene-1,2,4-triol:oxygen 1,2-oxidoreductase (decyclizing), EC 1.13.11.37
   2 H(+) + maleylacetate ⇌ dioxygen + benzene-1,2,4-triol  (intracellular)
   Genes: BC1001_5757 or MetaCyc_GI28_5837_MONOMER

27. Protocatechuate:oxygen 3,4-oxidoreductase (decyclizing), EC 1.13.11.3
   2 H(+) + 3-carboxy-cis,cis-muconate(3-) ⇌ 3,4-dihydroxybenzoate + dioxygen  (intracellular)
   Genes: BC1001_5049 or BC1001_5050 or MetaCyc_GI28_5119_MONOMER or MetaCyc_GI28_5118_MONOMER

28. 2-Carboxy-2,5-dihydro-5-oxofuran-2-acetate lyase (decyclizing), EC 5.5.1.2
   H(+) + 3-carboxy-cis,cis-muconate(3-) ⇌ 2-(carboxylatomethyl)-5-oxo-2,5-dihydro-2-furoate(2-)  (intracellular)
   Genes: BC1001_4293 or MetaCyc_GI28_4361_MONOMER

29. benzoate:CoA ligase (AMP-forming), EC 6.2.1.25
   diphosphate(3-) + AMP + benzoyl-CoA ⇌ CoA + benzoate + ATP  (intracellular)
   Genes: BC1001_2395 or MetaCyc_GI28_2427_MONOMER

30. 2,5-Dihydro-5-oxofuran-2-acetate lyase (decyclizing), EC 5.5.1.1
   H(+) + cis,cis-muconate ⇌ 5-oxo-2,5-dihydro-2-furylacetate  (intracellular)
   Genes: BC1001_1338 or BC1001_2044 or MetaCyc_GI28_1353_MONOMER

Genes: BC1001_0212, BC1001_0492, BC1001_3124, MetaCyc_GI28_3823_MONOMER, MetaCyc_GI28_3853_MONOMER, MetaCyc_GI28_3888_MONOMER, MetaCyc_GI28_3889_MONOMER, MetaCyc_GI28_3985_MONOMER, MetaCyc_GI28_4061_MONOMER, MetaCyc_GI28_4699_MONOMER, MetaCyc_GI28_4734_MONOMER, MetaCyc_GI28_215_MONOMER, MetaCyc_GI28_382_MONOMER, MetaCyc_GI28_497_MONOMER, MetaCyc_GI28_1120_MONOMER, MetaCyc_GI28_1336_MONOMER, MetaCyc_GI28_1907_MONOMER, MetaCyc_GI28_2155_MONOMER, MetaCyc_GI28_2662_MONOMER, MetaCyc_GI28_3181_MONOMER, BC1001_0191, BC1001_1423, BC1001_1686, BC1001_1741, BC1001_1791, BC1001_4667, BC1001_0836, MetaCyc_GI28_843_MONOMER, MetaCyc_GI28_3900_MONOMER, MetaCyc_GI28_5405_MONOMER, BC1001_0833, MetaCyc_GI28_5406_MONOMER, MetaCyc_GI28_840_MONOMER, BC1001_0578, BC1001_4036, BC1001_4724, BC1001_4736, BC1001_5757, MetaCyc_GI28_5837_MONOMER, BC1001_1548, MetaCyc_GI28_1563_MONOMER, BC1001_5049, BC1001_5050, MetaCyc_GI28_5119_MONOMER, MetaCyc_GI28_5118_MONOMER, BC1001_4293, MetaCyc_GI28_4361_MONOMER, BC1001_1818, BC1001_3765, BC1001_4291, BC1001_4389, MetaCyc_GI28_3833_MONOMER, MetaCyc_GI28_4457_MONOMER, MetaCyc_GI28_1837_MONOMER, MetaCyc_GI28_4359_MONOMER, BC1001_2395, MetaCyc_GI28_2427_MONOMER, BC1001_1112, BC1001_4157, BC1001_4848, BC1001_0376, BC1001_1687, BC1001_2403, BC1001_5941, BC1001_1344, MetaCyc_GI28_1359_MONOMER, BC1001_0377, BC1001_0207, BC1001_4292, MetaCyc_GI28_4360_MONOMER, BC1001_1337, MetaCyc_GI28_1352_MONOMER, BC1001_1338, BC1001_2044, MetaCyc_GI28_1353_MONOMER, BC1001_0621, BC1001_1340, MetaCyc_GI28_1355_MONOMER, BC1001_1341, BC1001_1342, BC1001_1343, MetaCyc_GI28_1357_MONOMER, BC1001_4294, BC1001_4295, BC1001_0832, BC1001_4256, BC1001_5606, MetaCyc_GI28_4324_MONOMER, MetaCyc_GI28_4999_MONOMER, MetaCyc_GI28_5686_MONOMER, MetaCyc_GI28_839_MONOMER, BC1001_3834, MetaCyc_GI28_3902_MONOMER, BC1001_0834, MetaCyc_GI28_3901_MONOMER, MetaCyc_GI28_841_MONOMER, BC1001_0585, BC1001_0835, MetaCyc_GI28_3986_MONOMER, MetaCyc_GI28_4376_MONOMER, MetaCyc_GI28_4424_MONOMER, MetaCyc_GI28_4436_MONOMER, MetaCyc_GI28_4454_MONOMER, MetaCyc_GI28_4466_MONOMER, MetaCyc_GI28_4718_MONOMER, MetaCyc_GI28_5103_MONOMER, MetaCyc_GI28_5218_MONOMER, MetaCyc_GI28_5266_MONOMER, MetaCyc_GI28_5320_MONOMER, MetaCyc_GI28_5675_MONOMER, MetaCyc_GI28_5870_MONOMER, MetaCyc_GI28_30_MONOMER, MetaCyc_GI28_596_MONOMER, MetaCyc_GI28_858_MONOMER, MetaCyc_GI28_866_MONOMER, MetaCyc_GI28_969_MONOMER, MetaCyc_GI28_1484_MONOMER, MetaCyc_GI28_1573_MONOMER, MetaCyc_GI28_1648_MONOMER, MetaCyc_GI28_2037_MONOMER, MetaCyc_GI28_2426_MONOMER, MetaCyc_GI28_3432_MONOMER, MetaCyc_GI28_3652_MONOMER, MetaCyc_GI28_842_MONOMER

Subsystem: Benzoate degradation